Biosynthesis of secondary metabolites - Deinococcus metallilatus (part 1 of 3)
KEGG pathway dmb01110
Organism: Deinococcus metallilatus (Prokaryotes > Bacteria > Deinococcota > Deinococcus)
Projected from a reference pathway through KEGG orthologs, so not all of it need apply to this organism.
Class: Pathway map

Histidine biosynthesis, PRPP => histidine (module M00026, complete in this genome):
(1) 5-Phospho-alpha-D-ribose 1-diphosphate <=> 1-(5-Phospho-D-ribosyl)-ATP. 1-(5-Phospho-D-ribosyl)-ATP + Diphosphate <=> ATP + 5-Phospho-alpha-D-ribose 1-diphosphate (R01071, EC 2.4.2.17). Catalysed by ATP phosphoribosyltransferase: E5F05_15215.
(2) 1-(5-Phospho-D-ribosyl)-ATP <=> Phosphoribosyl-AMP. 1-(5-Phospho-D-ribosyl)-ATP + H2O <=> Phosphoribosyl-AMP + Diphosphate (R04035, EC 3.6.1.31). Catalysed by phosphoribosyl-AMP cyclohydrolase / phosphoribosyl-ATP pyrophosphohydrolase: E5F05_18060.
(3) Phosphoribosyl-AMP <=> 5-(5-Phospho-D-ribosylaminoformimino)-1-(5-phosphoribosyl)-imidazole-4-carboxamide. Phosphoribosyl-AMP + H2O <=> 5-(5-Phospho-D-ribosylaminoformimino)-1-(5-phosphoribosyl)-imidazole-4-carboxamide (R04037, EC 3.5.4.19). Catalysed by phosphoribosyl-AMP cyclohydrolase / phosphoribosyl-ATP pyrophosphohydrolase: E5F05_18060.
(4) 5-(5-Phospho-D-ribosylaminoformimino)-1-(5-phosphoribosyl)-imidazole-4-carboxamide <=> N-(5'-Phospho-D-1'-ribulosylformimino)-5-amino-1-(5''-phospho-D-ribosyl)-4-imidazolecarboxamide (R04640, EC 5.3.1.16). Catalysed by phosphoribosylformimino-5-aminoimidazole carboxamide ribotide isomerase: hisA (E5F05_19245).
(5) N-(5'-Phospho-D-1'-ribulosylformimino)-5-amino-1-(5''-phospho-D-ribosyl)-4-imidazolecarboxamide <=> D-erythro-1-(Imidazol-4-yl)glycerol 3-phosphate. N-(5'-Phospho-D-1'-ribulosylformimino)-5-amino-1-(5''-phospho-D-ribosyl)-4-imidazolecarboxamide + L-Glutamine <=> D-erythro-1-(Imidazol-4-yl)glycerol 3-phosphate + 1-(5'-Phosphoribosyl)-5-amino-4-imidazolecarboxamide + L-Glutamate (R04558, EC 4.3.2.10). Catalysed by imidazole glycerol-phosphate synthase subunit HisF: hisF (E5F05_18055); imidazole glycerol-phosphate synthase subunit HisH: hisH (E5F05_14470).
(6) D-erythro-1-(Imidazol-4-yl)glycerol 3-phosphate <=> 3-(Imidazol-4-yl)-2-oxopropyl phosphate. D-erythro-1-(Imidazol-4-yl)glycerol 3-phosphate <=> 3-(Imidazol-4-yl)-2-oxopropyl phosphate + H2O (R03457, EC 4.2.1.19). Catalysed by imidazoleglycerol-phosphate dehydratase: hisB (E5F05_14475).
(7) 3-(Imidazol-4-yl)-2-oxopropyl phosphate <=> L-Histidinol phosphate. L-Histidinol phosphate + 2-Oxoglutarate <=> 3-(Imidazol-4-yl)-2-oxopropyl phosphate + L-Glutamate (R03243, EC 2.6.1.9). Catalysed by histidinol-phosphate aminotransferase: E5F05_20395, E5F05_20750.
(8) L-Histidinol phosphate <=> L-Histidinol. L-Histidinol phosphate + H2O <=> L-Histidinol + Orthophosphate (R03013, EC 3.1.3.15). Catalysed by histidinol-phosphatase (PHP family): E5F05_09410.
(9) L-Histidinol <=> L-Histidinal. L-Histidinol + NAD+ <=> L-Histidinal + NADH + H+ (R03012, EC 1.1.1.23). Catalysed by histidinol dehydrogenase: hisD (E5F05_10485).
(10) L-Histidinal <=> L-Histidine. L-Histidinal + H2O + NAD+ <=> L-Histidine + NADH + H+ (R01163, EC 1.1.1.23). Catalysed by histidinol dehydrogenase: hisD.

C5 isoprenoid biosynthesis, non-mevalonate pathway (module M00096, complete in this genome):
(1) D-Glyceraldehyde 3-phosphate + Pyruvate <=> 1-Deoxy-D-xylulose 5-phosphate. Pyruvate + D-Glyceraldehyde 3-phosphate <=> 1-Deoxy-D-xylulose 5-phosphate + CO2 (R05636, EC 2.2.1.7). Catalysed by 1-deoxy-D-xylulose-5-phosphate synthase: dxs (E5F05_12595).
(2) 1-Deoxy-D-xylulose 5-phosphate <=> 2-C-Methyl-D-erythritol 4-phosphate. 2-C-Methyl-D-erythritol 4-phosphate + NADP+ <=> 1-Deoxy-D-xylulose 5-phosphate + NADPH + H+ (R05688, EC 1.1.1.267). Catalysed by 1-deoxy-D-xylulose-5-phosphate reductoisomerase: E5F05_12890.
(3) 2-C-Methyl-D-erythritol 4-phosphate <=> 4-(Cytidine 5'-diphospho)-2-C-methyl-D-erythritol. 2-C-Methyl-D-erythritol 4-phosphate + CTP <=> 4-(Cytidine 5'-diphospho)-2-C-methyl-D-erythritol + Diphosphate (R05633, EC 2.7.7.60). Catalysed by 2-C-methyl-D-erythritol 4-phosphate cytidylyltransferase: ispD (E5F05_20025).
(4) 4-(Cytidine 5'-diphospho)-2-C-methyl-D-erythritol <=> 2-Phospho-4-(cytidine 5'-diphospho)-2-C-methyl-D-erythritol. 4-(Cytidine 5'-diphospho)-2-C-methyl-D-erythritol + ATP <=> 2-Phospho-4-(cytidine 5'-diphospho)-2-C-methyl-D-erythritol + ADP (R05634, EC 2.7.1.148). Catalysed by 4-diphosphocytidyl-2-C-methyl-D-erythritol kinase: E5F05_20030.
(5) 2-Phospho-4-(cytidine 5'-diphospho)-2-C-methyl-D-erythritol <=> 2-C-Methyl-D-erythritol 2,4-cyclodiphosphate. 2-Phospho-4-(cytidine 5'-diphospho)-2-C-methyl-D-erythritol <=> 2-C-Methyl-D-erythritol 2,4-cyclodiphosphate + CMP (R05637, EC 4.6.1.12). Catalysed by 2-C-methyl-D-erythritol 2,4-cyclodiphosphate synthase: ispF (E5F05_06150).
(6) 2-C-Methyl-D-erythritol 2,4-cyclodiphosphate <=> 1-Hydroxy-2-methyl-2-butenyl 4-diphosphate. 2-C-Methyl-D-erythritol 2,4-cyclodiphosphate + 2 Reduced ferredoxin <=> 1-Hydroxy-2-methyl-2-butenyl 4-diphosphate + H2O + 2 Oxidized ferredoxin (R08689, EC 1.17.7.1). Catalysed by (E)-4-hydroxy-3-methylbut-2-enyl-diphosphate synthase: ispG (E5F05_13290). Alternatively: 1-Hydroxy-2-methyl-2-butenyl 4-diphosphate + H2O + Oxidized flavodoxin <=> 2-C-Methyl-D-erythritol 2,4-cyclodiphosphate + Reduced flavodoxin (R10859, EC 1.17.7.3). Catalysed by (E)-4-hydroxy-3-methylbut-2-enyl-diphosphate synthase: ispG.
(7) 1-Hydroxy-2-methyl-2-butenyl 4-diphosphate <=> Isopentenyl diphosphate. 1-Hydroxy-2-methyl-2-butenyl 4-diphosphate + 2 Reduced ferredoxin + 2 H+ <=> Isopentenyl diphosphate + 2 Oxidized ferredoxin + H2O (R05884, EC 1.17.7.4). Catalysed by 4-hydroxy-3-methylbut-2-en-1-yl diphosphate reductase: ispH (E5F05_12695).
(8) Isopentenyl diphosphate <=> Dimethylallyl diphosphate (R01123, EC 5.3.3.2). Catalysed by isopentenyl-diphosphate Delta-isomerase: E5F05_15030.

Shikimate pathway, phosphoenolpyruvate + erythrose-4P => chorismate (module M00022, complete in this genome):
(1) Phosphoenolpyruvate + D-Erythrose 4-phosphate <=> 2-Dehydro-3-deoxy-D-arabino-heptonate 7-phosphate. Phosphoenolpyruvate + D-Erythrose 4-phosphate + H2O <=> 2-Dehydro-3-deoxy-D-arabino-heptonate 7-phosphate + Orthophosphate (R01826, EC 2.5.1.54). Catalysed by 3-deoxy-7-phosphoheptulonate synthase: E5F05_17575; 3-deoxy-7-phosphoheptulonate synthase / chorismate mutase: aroF (E5F05_10100).
(2) 2-Dehydro-3-deoxy-D-arabino-heptonate 7-phosphate <=> 3-Dehydroquinate. 2-Dehydro-3-deoxy-D-arabino-heptonate 7-phosphate <=> 3-Dehydroquinate + Orthophosphate (R03083, EC 4.2.3.4). Catalysed by 3-dehydroquinate synthase: aroB (E5F05_17160).
(3) 3-Dehydroquinate <=> 3-Dehydroshikimate. 3-Dehydroquinate <=> 3-Dehydroshikimate + H2O (R03084, EC 4.2.1.10). Catalysed by 3-dehydroquinate dehydratase II: aroQ (E5F05_17165).
(4) 3-Dehydroshikimate <=> Shikimate. Shikimate + NADP+ <=> 3-Dehydroshikimate + NADPH + H+ (R02413, EC 1.1.1.25). Catalysed by shikimate dehydrogenase: E5F05_16745.
(5) Shikimate <=> Shikimate 3-phosphate. ATP + Shikimate <=> ADP + Shikimate 3-phosphate (R02412, EC 2.7.1.71). Catalysed by shikimate kinase: E5F05_17155.
(6) Shikimate 3-phosphate <=> 5-O-(1-Carboxyvinyl)-3-phosphoshikimate. Phosphoenolpyruvate + Shikimate 3-phosphate <=> Orthophosphate + 5-O-(1-Carboxyvinyl)-3-phosphoshikimate (R03460, EC 2.5.1.19). Catalysed by 3-phosphoshikimate 1-carboxyvinyltransferase: aroA (E5F05_12640).
(7) 5-O-(1-Carboxyvinyl)-3-phosphoshikimate <=> Chorismate. 5-O-(1-Carboxyvinyl)-3-phosphoshikimate <=> Chorismate + Orthophosphate (R01714, EC 4.2.3.5). Catalysed by chorismate synthase: aroC (E5F05_17150).

Tryptophan biosynthesis, chorismate => tryptophan (module M00023, complete in this genome):
(1) Chorismate <=> Anthranilate. Chorismate + Ammonia <=> Anthranilate + Pyruvate + H2O (R00985, EC 4.1.3.27). Catalysed by anthranilate synthase component I: trpE (E5F05_12515); anthranilate synthase component II: E5F05_12525. Alternatively: Chorismate + L-Glutamine <=> Anthranilate + Pyruvate + L-Glutamate (R00986, EC 4.1.3.27). Catalysed by anthranilate synthase component I: trpE; anthranilate synthase component II: E5F05_12525.
(2) Anthranilate <=> N-(5-Phospho-D-ribosyl)anthranilate. N-(5-Phospho-D-ribosyl)anthranilate + Diphosphate <=> Anthranilate + 5-Phospho-alpha-D-ribose 1-diphosphate (R01073, EC 2.4.2.18). Catalysed by anthranilate phosphoribosyltransferase: trpD (E5F05_12530).
(3) N-(5-Phospho-D-ribosyl)anthranilate <=> 1-(2-Carboxyphenylamino)-1-deoxy-D-ribulose 5-phosphate (R03509, EC 5.3.1.24). Catalysed by phosphoribosylanthranilate isomerase: E5F05_20720.
(4) 1-(2-Carboxyphenylamino)-1-deoxy-D-ribulose 5-phosphate <=> Indoleglycerol phosphate. 1-(2-Carboxyphenylamino)-1-deoxy-D-ribulose 5-phosphate <=> Indoleglycerol phosphate + CO2 + H2O (R03508, EC 4.1.1.48). Catalysed by indole-3-glycerol phosphate synthase: trpC (E5F05_09560).
(5) Indoleglycerol phosphate <=> L-Tryptophan. L-Serine + Indoleglycerol phosphate <=> L-Tryptophan + D-Glyceraldehyde 3-phosphate + H2O (R02722, EC 4.2.1.20). Catalysed by tryptophan synthase alpha chain: E5F05_12775; tryptophan synthase beta chain: trpB (E5F05_12770).

Glyoxylate cycle (module M00012, complete in this genome):
(1) Acetyl-CoA + Oxaloacetate <=> Citrate. Citrate + CoA <=> Acetyl-CoA + H2O + Oxaloacetate (R00351, EC 2.3.3.1, 2.3.3.3, 2.3.3.5). Catalysed by citrate synthase: E5F05_20560; 2-methylcitrate synthase: E5F05_10230; citrate (Re)-synthase: E5F05_20565.
(2) Citrate <=> cis-Aconitate. Citrate <=> cis-Aconitate + H2O (R01325, EC 4.2.1.3). Catalysed by aconitate hydratase A / 2-methylisocitrate dehydratase: acnA (E5F05_09685).
(3) cis-Aconitate <=> Isocitrate. Isocitrate <=> cis-Aconitate + H2O (R01900, EC 4.2.1.3). Catalysed by aconitate hydratase A / 2-methylisocitrate dehydratase: acnA.
(4) Isocitrate <=> Glyoxylate. Isocitrate <=> Succinate + Glyoxylate (R00479, EC 4.1.3.1). Catalysed by isocitrate/methylisocitrate lyase: aceA (E5F05_12385).
(5) Acetyl-CoA + Glyoxylate <=> (S)-Malate. (S)-Malate + CoA <=> Acetyl-CoA + H2O + Glyoxylate (R00472, EC 2.3.3.9). Catalysed by malate synthase: aceB (E5F05_03540), E5F05_03565.
(6) (S)-Malate <=> Oxaloacetate. (S)-Malate + NAD+ <=> Oxaloacetate + NADH + H+ (R00342, EC 1.1.1.37). Catalysed by malate dehydrogenase: E5F05_19260.

Threonine biosynthesis, aspartate => homoserine => threonine (module M00018, complete in this genome):
(1) L-Aspartate <=> 4-Phospho-L-aspartate. ATP + L-Aspartate <=> ADP + 4-Phospho-L-aspartate (R00480, EC 2.7.2.4). Catalysed by aspartate kinase: E5F05_13715.
(2) 4-Phospho-L-aspartate <=> L-Aspartate 4-semialdehyde. L-Aspartate 4-semialdehyde + Orthophosphate + NADP+ <=> 4-Phospho-L-aspartate + NADPH + H+ (R02291, EC 1.2.1.11). Catalysed by aspartate-semialdehyde dehydrogenase: E5F05_08635.
(3) L-Aspartate 4-semialdehyde <=> L-Homoserine. L-Homoserine + NAD+ <=> L-Aspartate 4-semialdehyde + NADH + H+ (R01773, EC 1.1.1.3). Catalysed by homoserine dehydrogenase: E5F05_10670. Alternatively: L-Homoserine + NADP+ <=> L-Aspartate 4-semialdehyde + NADPH + H+ (R01775, EC 1.1.1.3). Catalysed by homoserine dehydrogenase: E5F05_10670.
(4) L-Homoserine <=> O-Phospho-L-homoserine. ATP + L-Homoserine <=> ADP + O-Phospho-L-homoserine (R01771, EC 2.7.1.39). Catalysed by homoserine kinase: E5F05_20620; homoserine kinase type II: E5F05_02905.
(5) O-Phospho-L-homoserine <=> L-Threonine. O-Phospho-L-homoserine + H2O <=> L-Threonine + Orthophosphate (R01466, EC 4.2.3.1). Catalysed by threonine synthase: E5F05_20615.

Lycopene biosynthesis, geranylgeranyl-PP => lycopene (module M00097, complete in this genome):
(1) Geranylgeranyl diphosphate <=> Prephytoene diphosphate. 2 Geranylgeranyl diphosphate <=> Diphosphate + Prephytoene diphosphate (R02065, EC 2.5.1.32). Catalysed by 15-cis-phytoene synthase: E5F05_16675.
(2) Prephytoene diphosphate <=> 15-cis-Phytoene. Prephytoene diphosphate <=> Diphosphate + 15-cis-Phytoene (R04218, EC 2.5.1.32). Catalysed by 15-cis-phytoene synthase: E5F05_16675.
(3) 15-cis-Phytoene <=> 15,9'-dicis-Phytofluene. Reaction R09653. No gene is listed for this step.
(4) 15,9'-dicis-Phytofluene <=> 9,15,9'-tricis-zeta-Carotene. Reaction R09654. No gene is listed for this step.
(5) 9,15,9'-tricis-zeta-Carotene <=> 9,9'-dicis-zeta-Carotene. Reaction R09655. No gene is listed for this step.
(6) 9,9'-dicis-zeta-Carotene <=> 7,9,9'-tricis-Neurosporene. Reaction R09656. No gene is listed for this step.
(7) 7,9,9'-tricis-Neurosporene <=> 7,9,7',9'-tetracis-Lycopene. Reaction R09658. No gene is listed for this step.
(8) 7,9,7',9'-tetracis-Lycopene <=> Lycopene. Reaction R07512. No gene is listed for this step.
(9) From the product of step 2: 15-cis-Phytoene <=> all-trans-Phytofluene. 15-cis-Phytoene + Acceptor <=> all-trans-Phytofluene + Reduced acceptor (R09692, EC 1.3.99.28, 1.3.99.29, 1.3.99.31). Catalysed by phytoene desaturase: crtI (E5F05_16670).
(10) all-trans-Phytofluene <=> all-trans-zeta-Carotene. all-trans-Phytofluene + Acceptor <=> all-trans-zeta-Carotene + Reduced acceptor (R04787, EC 1.3.99.28, 1.3.99.29, 1.3.99.31). Catalysed by phytoene desaturase: crtI.
(11) all-trans-zeta-Carotene <=> all-trans-Neurosporene. all-trans-zeta-Carotene + Reduced acceptor + Oxygen <=> all-trans-Neurosporene + 2 H2O + Acceptor (R04798, EC 1.3.99.26, 1.3.99.28, 1.3.99.31). Catalysed by phytoene desaturase: crtI.
(12) all-trans-Neurosporene <=> Lycopene. all-trans-Neurosporene + Reduced acceptor + Oxygen <=> Lycopene + Acceptor + 2 H2O (R04800, EC 1.3.99.26, 1.3.99.31). Catalysed by phytoene desaturase: crtI.

Trehalose biosynthesis, D-glucose-1P => trehalose (module M00565, complete in this genome):
(1) D-Glucose 1-phosphate <=> ADP-glucose. ATP + D-Glucose 1-phosphate <=> Diphosphate + ADP-glucose (R00948, EC 2.7.7.27). Catalysed by glucose-1-phosphate adenylyltransferase: glgC (E5F05_12270).
(2) ADP-glucose <=> Amylose. ADP-glucose + Amylose <=> ADP + Amylose (R02421, EC 2.4.1.21). Catalysed by starch synthase: E5F05_08440.
(3) Amylose <=> Starch (R02110, EC 2.4.1.18). Catalysed by 1,4-alpha-glucan branching enzyme: E5F05_12505.
(4) Starch <=> Maltodextrin. Starch + n H2O <=> (n+1) Maltodextrin (R11261, EC 3.2.1.68). Catalysed by isoamylase: E5F05_16570.
(5) Maltodextrin <=> 1-alpha-D-[(1->4)-alpha-D-Glucosyl](n-1)-alpha-D-glucopyranoside (R01824, EC 5.4.99.15). Catalysed by (1->4)-alpha-D-glucan 1-alpha-D-glucosylmutase: treY (E5F05_16580).
(6) 1-alpha-D-[(1->4)-alpha-D-Glucosyl](n-1)-alpha-D-glucopyranoside <=> alpha,alpha-Trehalose. 1-alpha-D-[(1->4)-alpha-D-Glucosyl](n-1)-alpha-D-glucopyranoside + H2O <=> alpha,alpha-Trehalose + Maltodextrin (R11256, EC 3.2.1.141). Catalysed by maltooligosyltrehalose trehalohydrolase: treZ (E5F05_16575).

Pantothenate biosynthesis, valine/L-aspartate => pantothenate (module M00119, complete in this genome):
(1) L-Valine <=> 3-Methyl-2-oxobutanoic acid. L-Valine + 2-Oxoglutarate <=> 3-Methyl-2-oxobutanoic acid + L-Glutamate (R01214, EC 2.6.1.42). Catalysed by branched-chain amino acid aminotransferase: E5F05_00170.
(2) 3-Methyl-2-oxobutanoic acid <=> 2-Dehydropantoate. 5,10-Methylenetetrahydrofolate + 3-Methyl-2-oxobutanoic acid + H2O <=> Tetrahydrofolate + 2-Dehydropantoate (R01226, EC 2.1.2.11). Catalysed by 3-methyl-2-oxobutanoate hydroxymethyltransferase: panB (E5F05_08025).
(3) 2-Dehydropantoate <=> (R)-Pantoate. (R)-Pantoate + NADP+ <=> 2-Dehydropantoate + NADPH + H+ (R02472, EC 1.1.1.169). Catalysed by 2-dehydropantoate 2-reductase: E5F05_00710.
(4) New starting compound: L-Aspartate <=> beta-Alanine. L-Aspartate <=> beta-Alanine + CO2 (R00489, EC 4.1.1.11). Catalysed by aspartate 1-decarboxylase: E5F05_10970.
(5) (R)-Pantoate + beta-Alanine <=> Pantothenate. ATP + (R)-Pantoate + beta-Alanine <=> AMP + Diphosphate + Pantothenate (R02473, EC 6.3.2.1). Catalysed by pantoate--beta-alanine ligase: E5F05_13085.

Leucine biosynthesis, 2-oxoisovalerate => 2-oxoisocaproate (module M00432, complete in this genome):
(1) 3-Methyl-2-oxobutanoic acid + Acetyl-CoA <=> alpha-Isopropylmalate. alpha-Isopropylmalate + CoA <=> Acetyl-CoA + 3-Methyl-2-oxobutanoic acid + H2O (R01213, EC 2.3.3.13). Catalysed by 2-isopropylmalate synthase: E5F05_10600.
(2) alpha-Isopropylmalate <=> (2R,3S)-3-Isopropylmalate. alpha-Isopropylmalate <=> 2-Isopropylmaleate + H2O (R03968, EC 4.2.1.33). Catalysed by 3-isopropylmalate/(R)-2-methylmalate dehydratase large subunit: E5F05_12800; 3-isopropylmalate/(R)-2-methylmalate dehydratase small subunit: E5F05_12810. Then: (2R,3S)-3-Isopropylmalate <=> 2-Isopropylmaleate + H2O (R04001, EC 4.2.1.33). Catalysed by 3-isopropylmalate/(R)-2-methylmalate dehydratase large subunit: E5F05_12800; 3-isopropylmalate/(R)-2-methylmalate dehydratase small subunit: E5F05_12810.
(3) (2R,3S)-3-Isopropylmalate => 4-Methyl-2-oxopentanoate. (2R,3S)-3-Isopropylmalate + NAD+ <=> (2S)-2-Isopropyl-3-oxosuccinate + NADH + H+ (R04426, EC 1.1.1.85). Catalysed by 3-isopropylmalate dehydrogenase: leuB (E5F05_12815). Then: 4-Methyl-2-oxopentanoate + CO2 <=> (2S)-2-Isopropyl-3-oxosuccinate (R01652). Non-enzymatic.

dTDP-L-Rha biosynthesis, Glc-1P => dTDP-L-Rha (module M00793, complete in this genome):
(1) D-Glucose 1-phosphate <=> dTDP-glucose. dTTP + D-Glucose 1-phosphate <=> Diphosphate + dTDP-glucose (R02328, EC 2.7.7.24). Catalysed by glucose-1-phosphate thymidylyltransferase: rfbA (E5F05_01550), E5F05_07300, E5F05_07580.
(2) dTDP-glucose <=> dTDP-4-oxo-6-deoxy-D-glucose. dTDP-glucose <=> dTDP-4-oxo-6-deoxy-D-glucose + H2O (R06513, EC 4.2.1.46). Catalysed by dTDP-glucose 4,6-dehydratase: rfbB (E5F05_01545).
(3) dTDP-4-oxo-6-deoxy-D-glucose <=> dTDP-4-dehydro-beta-L-rhamnose (R06514, EC 5.1.3.13). Catalysed by dTDP-4-dehydrorhamnose 3,5-epimerase: E5F05_01555, rfbC (E5F05_17455).
(4) dTDP-4-dehydro-beta-L-rhamnose <=> dTDP-L-rhamnose. dTDP-L-rhamnose + NADP+ <=> dTDP-4-dehydro-beta-L-rhamnose + NADPH + H+ (R02777, EC 1.1.1.133). Catalysed by dTDP-4-dehydrorhamnose reductase: E5F05_01560.

C10-C20 isoprenoid biosynthesis, bacteria (module M00364, complete in this genome):
(1) Dimethylallyl diphosphate + Isopentenyl diphosphate <=> Geranyl diphosphate. Dimethylallyl diphosphate + Isopentenyl diphosphate <=> Diphosphate + Geranyl diphosphate (R01658, EC 2.5.1.1). Catalysed by geranylgeranyl diphosphate synthase, type II: E5F05_09340.
(2) Geranyl diphosphate + Isopentenyl diphosphate <=> trans,trans-Farnesyl diphosphate. Geranyl diphosphate + Isopentenyl diphosphate <=> Diphosphate + trans,trans-Farnesyl diphosphate (R02003, EC 2.5.1.10). Catalysed by geranylgeranyl diphosphate synthase, type II: E5F05_09340.
(3) trans,trans-Farnesyl diphosphate + Isopentenyl diphosphate <=> Geranylgeranyl diphosphate. trans,trans-Farnesyl diphosphate + Isopentenyl diphosphate <=> Diphosphate + Geranylgeranyl diphosphate (R02061, EC 2.5.1.29). Catalysed by geranylgeranyl diphosphate synthase, type II: E5F05_09340.

Valine/isoleucine biosynthesis, pyruvate => valine / 2-oxobutanoate => isoleucine (module M00019, partly present):
(1) Pyruvate <=> (S)-2-Acetolactate. (S)-2-Acetolactate + CO2 <=> 2 Pyruvate (R00226, EC 2.2.1.6). Catalysed by acetolactate synthase I/II/III large subunit: ilvB (E5F05_10620).
(2) (S)-2-Acetolactate <=> 3-Hydroxy-3-methyl-2-oxobutanoic acid (R05071, EC 1.1.1.86). Catalysed by ketol-acid reductoisomerase: ilvC (E5F05_10610).
(3) 3-Hydroxy-3-methyl-2-oxobutanoic acid <=> (R)-2,3-Dihydroxy-3-methylbutanoate. (R)-2,3-Dihydroxy-3-methylbutanoate + NADP+ <=> 3-Hydroxy-3-methyl-2-oxobutanoic acid + NADPH + H+ (R04440, EC 1.1.1.86). Catalysed by ketol-acid reductoisomerase: ilvC.
Alternative to steps 2-3: (S)-2-Acetolactate => (R)-2,3-Dihydroxy-3-methylbutanoate. (R)-2,3-Dihydroxy-3-methylbutanoate + NADP+ <=> (S)-2-Acetolactate + NADPH + H+ (R04439, EC 1.1.1.86). Catalysed by ketol-acid reductoisomerase: ilvC.
(4) (R)-2,3-Dihydroxy-3-methylbutanoate <=> 3-Methyl-2-oxobutanoic acid. (R)-2,3-Dihydroxy-3-methylbutanoate <=> 3-Methyl-2-oxobutanoic acid + H2O (R04441, EC 4.2.1.9). Catalysed by dihydroxy-acid dehydratase: ilvD (E5F05_14390).
(5) 3-Methyl-2-oxobutanoic acid <=> L-Valine. Reaction R01214 (E5F05_00170), as in step 1 of module M00119.
(6) New starting compound: 2-Oxobutanoate <=> (S)-2-Aceto-2-hydroxybutanoate. Pyruvate + 2-Oxobutanoate <=> (S)-2-Aceto-2-hydroxybutanoate + CO2 (R08648, EC 2.2.1.6). Catalysed by acetolactate synthase I/II/III large subunit: ilvB.
(7) (S)-2-Aceto-2-hydroxybutanoate <=> (R)-3-Hydroxy-3-methyl-2-oxopentanoate (R05069, EC 1.1.1.86). Catalysed by ketol-acid reductoisomerase: ilvC.
(8) (R)-3-Hydroxy-3-methyl-2-oxopentanoate <=> (R)-2,3-Dihydroxy-3-methylpentanoate. (R)-2,3-Dihydroxy-3-methylpentanoate + NADP+ <=> (R)-3-Hydroxy-3-methyl-2-oxopentanoate + NADPH + H+ (R05068, EC 1.1.1.86). Catalysed by ketol-acid reductoisomerase: ilvC.
(9) (R)-2,3-Dihydroxy-3-methylpentanoate <=> (S)-3-Methyl-2-oxopentanoic acid. (R)-2,3-Dihydroxy-3-methylpentanoate <=> (S)-3-Methyl-2-oxopentanoic acid + H2O (R05070, EC 4.2.1.9). Catalysed by dihydroxy-acid dehydratase: ilvD.
(10) (S)-3-Methyl-2-oxopentanoic acid <=> L-Isoleucine. L-Isoleucine + 2-Oxoglutarate <=> (S)-3-Methyl-2-oxopentanoic acid + L-Glutamate (R02199, EC 2.6.1.42). Catalysed by branched-chain amino acid aminotransferase: E5F05_00170.

Riboflavin biosynthesis, plants and bacteria, GTP => riboflavin/FMN/FAD (module M00125, partly present):
(1) GTP <=> 2,5-Diamino-6-(5-phospho-D-ribosylamino)pyrimidin-4(3H)-one. GTP + 4 H2O <=> Formate + 2,5-Diamino-6-(5-phospho-D-ribosylamino)pyrimidin-4(3H)-one + 2 Orthophosphate (R00425, EC 3.5.4.25). Catalysed by 3,4-dihydroxy 2-butanone 4-phosphate synthase / GTP cyclohydrolase II: E5F05_07405.
(2) 2,5-Diamino-6-(5-phospho-D-ribosylamino)pyrimidin-4(3H)-one <=> 5-Amino-6-(5'-phosphoribosylamino)uracil. 2,5-Diamino-6-(5-phospho-D-ribosylamino)pyrimidin-4(3H)-one + H2O <=> 5-Amino-6-(5'-phosphoribosylamino)uracil + Ammonia (R03459, EC 3.5.4.26). Catalysed by diaminohydroxyphosphoribosylaminopyrimidine deaminase / 5-amino-6-(5-phosphoribosylamino)uracil reductase: ribD (E5F05_07395).
(3) 5-Amino-6-(5'-phosphoribosylamino)uracil <=> 5-Amino-6-(5'-phospho-D-ribitylamino)uracil. 5-Amino-6-(5'-phospho-D-ribitylamino)uracil + NADP+ <=> 5-Amino-6-(5'-phosphoribosylamino)uracil + NADPH + H+ (R03458, EC 1.1.1.193). Catalysed by diaminohydroxyphosphoribosylaminopyrimidine deaminase / 5-amino-6-(5-phosphoribosylamino)uracil reductase: ribD.
(4) 5-Amino-6-(5'-phospho-D-ribitylamino)uracil <=> 5-Amino-6-(1-D-ribitylamino)uracil. Reaction R07280. No gene is listed for this step.
(5) New starting compound: D-Ribulose 5-phosphate <=> L-3,4-Dihydroxybutan-2-one 4-phosphate. D-Ribulose 5-phosphate <=> L-3,4-Dihydroxybutan-2-one 4-phosphate + Formate (R07281, EC 4.1.99.12). Catalysed by 3,4-dihydroxy 2-butanone 4-phosphate synthase / GTP cyclohydrolase II: E5F05_07405.
(6) 5-Amino-6-(1-D-ribitylamino)uracil + L-3,4-Dihydroxybutan-2-one 4-phosphate <=> 6,7-Dimethyl-8-(D-ribityl)lumazine. 5-Amino-6-(1-D-ribitylamino)uracil + L-3,4-Dihydroxybutan-2-one 4-phosphate <=> 6,7-Dimethyl-8-(D-ribityl)lumazine + 2 H2O + Orthophosphate (R04457, EC 2.5.1.78). Catalysed by 6,7-dimethyl-8-ribityllumazine synthase: E5F05_07410.
(7) 6,7-Dimethyl-8-(D-ribityl)lumazine <=> Riboflavin. 2 6,7-Dimethyl-8-(D-ribityl)lumazine <=> Riboflavin + 5-Amino-6-(1-D-ribitylamino)uracil (R00066, EC 2.5.1.9). Catalysed by riboflavin synthase: E5F05_07400.
(8) Riboflavin <=> FMN. ATP + Riboflavin <=> ADP + FMN (R00549, EC 2.7.1.26). Catalysed by riboflavin kinase / FMN adenylyltransferase: E5F05_17495.
(9) FMN <=> FAD. ATP + FMN <=> Diphosphate + FAD (R00161, EC 2.7.7.2). Catalysed by riboflavin kinase / FMN adenylyltransferase: E5F05_17495.

Siroheme biosynthesis, glutamyl-tRNA => siroheme (module M00846, partly present):
(1) L-Glutamyl-tRNA(Glu) <=> (S)-4-Amino-5-oxopentanoate. L-Glutamyl-tRNA(Glu) + NADPH + H+ <=> (S)-4-Amino-5-oxopentanoate + tRNA(Glu) + NADP+ (R04109, EC 1.2.1.70). Catalysed by glutamyl-tRNA reductase: E5F05_19890.
(2) (S)-4-Amino-5-oxopentanoate <=> 5-Aminolevulinate. 5-Aminolevulinate <=> (S)-4-Amino-5-oxopentanoate (R02272, EC 5.4.3.8). Catalysed by glutamate-1-semialdehyde 2,1-aminomutase: E5F05_02560, hemL (E5F05_08340).
(3) 5-Aminolevulinate <=> Porphobilinogen. 2 5-Aminolevulinate <=> Porphobilinogen + 2 H2O (R00036, EC 4.2.1.24). Catalysed by porphobilinogen synthase: hemB (E5F05_11745).
(4) Porphobilinogen <=> Hydroxymethylbilane. 4 Porphobilinogen + H2O <=> Hydroxymethylbilane + 4 Ammonia (R00084, EC 2.5.1.61). Catalysed by hydroxymethylbilane synthase: hemC (E5F05_06510).
(5) Hydroxymethylbilane <=> Uroporphyrinogen III. Hydroxymethylbilane <=> Uroporphyrinogen III + H2O (R03165, EC 4.2.1.75). Catalysed by uroporphyrinogen III methyltransferase / synthase: cobA (E5F05_19875).
(6) Uroporphyrinogen III <=> Precorrin 2. 2 S-Adenosyl-L-methionine + Uroporphyrinogen III <=> 2 S-Adenosyl-L-homocysteine + Precorrin 2 (R03194, EC 2.1.1.107). Catalysed by uroporphyrinogen III methyltransferase / synthase: cobA.
(7) Precorrin 2 <=> Sirohydrochlorin. Precorrin 2 + NAD+ <=> Sirohydrochlorin + NADH + H+ (R03947, EC 1.3.1.76). Catalysed by precorrin-2 dehydrogenase: E5F05_19885.
(8) Sirohydrochlorin <=> Siroheme. Reaction R02864. No gene is listed for this step.

Ornithine-ammonia cycle (module M00978, partly present):
(1) Ammonia <=> L-Glutamine. ATP + L-Glutamate + Ammonia <=> ADP + Orthophosphate + L-Glutamine (R00253, EC 6.3.1.2). Catalysed by glutamine synthetase: E5F05_14200, glnA (E5F05_14205).
(2) L-Glutamine <=> Carbamoyl phosphate. 2 ATP + L-Glutamine + HCO3- + H2O <=> 2 ADP + Orthophosphate + L-Glutamate + Carbamoyl phosphate (R00575, EC 6.3.5.5). Catalysed by carbamoyl-phosphate synthase large subunit: carB (E5F05_18645); carbamoyl-phosphate synthase small subunit: E5F05_18570.
(3) Carbamoyl phosphate <=> L-Citrulline. Carbamoyl phosphate + L-Ornithine <=> Orthophosphate + L-Citrulline (R01398, EC 2.1.3.3). Catalysed by ornithine carbamoyltransferase: argF (E5F05_09425).
(4) L-Citrulline <=> N-(L-Arginino)succinate. ATP + L-Citrulline + L-Aspartate <=> AMP + Diphosphate + N-(L-Arginino)succinate (R01954, EC 6.3.4.5). Catalysed by argininosuccinate synthase: E5F05_18615.
(5) N-(L-Arginino)succinate <=> L-Arginine. N-(L-Arginino)succinate <=> Fumarate + L-Arginine (R01086, EC 4.3.2.1). Catalysed by argininosuccinate lyase: E5F05_15995, argH (E5F05_18595).
(6) L-Arginine <=> CO2 + Ammonia. Reaction R13308. No gene is listed for this step.

Lysine biosynthesis, DAP aminotransferase pathway, aspartate => lysine (module M00527, partly present):
(1) L-Aspartate <=> 4-Phospho-L-aspartate. Reaction R00480 (E5F05_13715), as in step 1 of module M00018.
(2) 4-Phospho-L-aspartate <=> L-Aspartate 4-semialdehyde. Reaction R02291 (E5F05_08635), as in step 2 of module M00018.
(3) L-Aspartate 4-semialdehyde <=> (2S,4S)-4-Hydroxy-2,3,4,5-tetrahydrodipicolinate. L-Aspartate 4-semialdehyde + Pyruvate <=> (2S,4S)-4-Hydroxy-2,3,4,5-tetrahydrodipicolinate + H2O (R10147, EC 4.3.3.7). Catalysed by 4-hydroxy-tetrahydrodipicolinate synthase: E5F05_01625.
(4) (2S,4S)-4-Hydroxy-2,3,4,5-tetrahydrodipicolinate <=> 2,3,4,5-Tetrahydrodipicolinate. Reaction R04198 or R04199. No gene is listed for this step.
(5) 2,3,4,5-Tetrahydrodipicolinate <=> LL-2,6-Diaminoheptanedioate. Reaction R07613. No gene is listed for this step.
(6) LL-2,6-Diaminoheptanedioate <=> meso-2,6-Diaminoheptanedioate. Reaction R02735. No gene is listed for this step.
(7) meso-2,6-Diaminoheptanedioate <=> L-Lysine. meso-2,6-Diaminoheptanedioate <=> L-Lysine + CO2 (R00451, EC 4.1.1.20). Catalysed by diaminopimelate decarboxylase: lysA (E5F05_15170).

Zeaxanthin biosynthesis, lycopene => beta-carotene => zeaxanthin (module M01045, partly present):
(1) Lycopene <=> gamma-Carotene (R05341, EC 5.5.1.19). Catalysed by lycopene beta-cyclase: E5F05_10770; lycopene beta-cyclase: E5F05_06730.
(2) gamma-Carotene <=> beta-Carotene (R03824, EC 5.5.1.19). Catalysed by lycopene beta-cyclase: E5F05_10770; lycopene beta-cyclase: E5F05_06730.
(3) beta-Carotene <=> beta-Cryptoxanthin. Reaction R07558. No gene is listed for this step.
(4) beta-Cryptoxanthin <=> Zeaxanthin. Reaction R07559. No gene is listed for this step.

Further reactions:
3-Oxo-OPC8-CoA <=> OPC6-CoA. OPC6-CoA + Acetyl-CoA <=> CoA + 3-Oxo-OPC8-CoA (R07891, EC 2.3.1.16). Catalysed by acetyl-CoA acyltransferase: E5F05_14885, E5F05_18385, E5F05_15920.
3-Oxo-OPC6-CoA <=> OPC4-CoA. OPC4-CoA + Acetyl-CoA <=> CoA + 3-Oxo-OPC6-CoA (R07895, EC 2.3.1.16). Catalysed by acetyl-CoA acyltransferase: E5F05_14885, E5F05_18385, E5F05_15920.
3-Oxo-OPC4-CoA <=> (+)-7-Isojasmonic acid CoA. (+)-7-Isojasmonic acid CoA + Acetyl-CoA <=> CoA + 3-Oxo-OPC4-CoA (R07899, EC 2.3.1.16). Catalysed by acetyl-CoA acyltransferase: E5F05_14885, E5F05_18385, E5F05_15920.
Acetyl-CoA <=> Acetoacetyl-CoA. 2 Acetyl-CoA <=> CoA + Acetoacetyl-CoA (R00238, EC 2.3.1.16, 2.3.1.9). Catalysed by acetyl-CoA C-acetyltransferase: E5F05_11320, E5F05_14885, E5F05_17960, E5F05_18385; acetyl-CoA acyltransferase: E5F05_14885, E5F05_18385, E5F05_15920.
trans-Anhydromevalonate 5-phosphate <=> Isopentenyl phosphate. trans-Anhydromevalonate 5-phosphate <=> Isopentenyl phosphate + CO2 (R12895, EC 4.1.1.126). Catalysed by flavin prenyltransferase: E5F05_20020.
(1R,6R)-6-Hydroxy-2-succinylcyclohexa-2,4-diene-1-carboxylate <=> 2-Succinylbenzoate. 2-Succinylbenzoate + H2O <=> (1R,6R)-6-Hydroxy-2-succinylcyclohexa-2,4-diene-1-carboxylate (R04031, EC 4.2.1.113). Catalysed by o-succinylbenzoate synthase: menC (E5F05_07900).
1,4-Dihydroxy-2-naphthoyl-CoA <=> 1,4-Dihydroxy-2-naphthoate. 1,4-Dihydroxy-2-naphthoyl-CoA + H2O <=> 1,4-Dihydroxy-2-naphthoate + CoA (R07262, EC 3.1.2.28). Catalysed by 1,4-dihydroxy-2-naphthoyl-CoA hydrolase: E5F05_19065.
L-Glutamate <=> L-Glutamyl-tRNA(Glu). tRNA(Glu) + L-Glutamate + ATP <=> L-Glutamyl-tRNA(Glu) + Diphosphate + AMP (R05578, EC 6.1.1.17). Catalysed by glutamyl-tRNA synthetase: gluQ (E5F05_12765), E5F05_16460.
Glycolate + Oxygen <=> Glyoxylate + Hydrogen peroxide (R00475, EC 1.1.3.15). Catalysed by glycolate dehydrogenase FAD-linked subunit: E5F05_15880; glycolate dehydrogenase iron-sulfur subunit: glcF (E5F05_15885).
Hydrogen peroxide <=> Oxygen. 2 Hydrogen peroxide <=> Oxygen + 2 H2O (R00009, EC 1.11.1.6). Catalysed by catalase: E5F05_05255, E5F05_08705.
Glyoxylate + L-Glutamate <=> 2-Oxoglutarate + Glycine. Glycine + 2-Oxoglutarate <=> Glyoxylate + L-Glutamate (R00372, EC 2.6.1.44, 2.6.1.-). Catalysed by alanine-glyoxylate transaminase / serine-glyoxylate transaminase / serine-pyruvate transaminase: E5F05_13680; 2-aminoadipate transaminase: E5F05_18735.
Glycine <=> L-Serine. 5,10-Methylenetetrahydrofolate + Glycine + H2O <=> Tetrahydrofolate + L-Serine (R00945, EC 2.1.2.1). Catalysed by glycine hydroxymethyltransferase: E5F05_19585.
L-Serine + Glyoxylate <=> Hydroxypyruvate + Glycine (R00588, EC 2.6.1.45). Catalysed by alanine-glyoxylate transaminase / serine-glyoxylate transaminase / serine-pyruvate transaminase: E5F05_13680.
Glycine <=> Ammonia. Glycine + Tetrahydrofolate + NAD+ <=> 5,10-Methylenetetrahydrofolate + Ammonia + CO2 + NADH + H+ (R01221, EC 1.4.1.27). Catalysed by glycine cleavage system P protein (glycine dehydrogenase): E5F05_18085; dihydrolipoyl dehydrogenase: lpdA (E5F05_06765), lpdA (E5F05_07665); glycine cleavage system H protein: gcvH (E5F05_18080).
Demethylmenaquinol <=> Menaquinol. Demethylmenaquinol + S-Adenosyl-L-methionine <=> Menaquinol + S-Adenosyl-L-homocysteine (R09736, EC 2.1.1.163). Catalysed by demethylmenaquinone methyltransferase / 2-methoxy-6-polyprenyl-1,4-benzoquinol methylase: ubiE (E5F05_05965).
4-Hydroxybenzoate + all-trans-Polyprenyl diphosphate <=> 4-Hydroxy-3-polyprenylbenzoate. all-trans-Polyprenyl diphosphate + 4-Hydroxybenzoate <=> 4-Hydroxy-3-polyprenylbenzoate + Diphosphate (R05000, EC 2.5.1.39). Catalysed by 4-hydroxybenzoate polyprenyltransferase: E5F05_20335.
4-Hydroxy-3-polyprenylbenzoate <=> 2-Polyprenylphenol. 2-Polyprenylphenol + CO2 <=> 4-Hydroxy-3-polyprenylbenzoate (R04985, EC 4.1.1.98). Catalysed by 4-hydroxy-3-polyprenylbenzoate decarboxylase: E5F05_20375; flavin prenyltransferase: E5F05_20020.
2-Methoxy-6-all-trans-polyprenyl-1,4-benzoquinol <=> 5-Methoxy-2-methyl-3-(all-trans-polyprenyl)benzene-1,4-diol. S-Adenosyl-L-methionine + 2-Methoxy-6-all-trans-polyprenyl-1,4-benzoquinol <=> S-Adenosyl-L-homocysteine + 5-Methoxy-2-methyl-3-(all-trans-polyprenyl)benzene-1,4-diol (R09737, EC 2.1.1.201). Catalysed by demethylmenaquinone methyltransferase / 2-methoxy-6-polyprenyl-1,4-benzoquinol methylase: ubiE.
D-Fructose 6-phosphate <=> D-Mannose 6-phosphate. D-Mannose 6-phosphate <=> D-Fructose 6-phosphate (R00772, EC 5.3.1.8). Catalysed by mannose-6-phosphate isomerase: E5F05_07480.
D-Mannose 1-phosphate <=> GDP-mannose. GTP + D-Mannose 1-phosphate <=> Diphosphate + GDP-mannose (R00885, EC 2.7.7.13). Catalysed by mannose-1-phosphate guanylyltransferase: E5F05_07585.
L-Galactose <=> L-Galactono-1,4-lactone. L-Galactose + NAD+ <=> L-Galactono-1,4-lactone + NADH + H+ (R07675, EC 1.1.1.122). Catalysed by D-threo-aldose 1-dehydrogenase: E5F05_01120.
Anthranilate <=> Anthraniloyl-CoA. ATP + Anthranilate + CoA <=> AMP + Diphosphate + Anthraniloyl-CoA (R00982, EC 6.2.1.32). Catalysed by 2-aminobenzoate-CoA ligase: E5F05_02395.
Anthraniloyl-CoA <=> 2-Methylquinolin-4-ol. Anthraniloyl-CoA + 2 Malonyl-CoA <=> 2-Methylquinolin-4-ol + 3 CO2 + 3 CoA (R12049, EC 2.3.1.-). Catalysed by acyl carrier protein: acpP (E5F05_08870).
Indoleglycerol phosphate <=> Indole. Indoleglycerol phosphate <=> Indole + D-Glyceraldehyde 3-phosphate (R02340, EC 4.2.1.20). Catalysed by tryptophan synthase alpha chain: E5F05_12775; tryptophan synthase beta chain: trpB.
L-Methionine <=> S-Adenosyl-L-methionine. Orthophosphate + Diphosphate + S-Adenosyl-L-methionine <=> ATP + L-Methionine + H2O (R00177, EC 2.5.1.6). Catalysed by S-adenosylmethionine synthetase: E5F05_19040.
delta-Carotene <=> alpha-Carotene (R06962, EC 5.5.1.19). Catalysed by lycopene beta-cyclase: E5F05_10770.
Chorismate <=> Prephenate (R01715, EC 5.4.99.5). Catalysed by 3-deoxy-7-phosphoheptulonate synthase / chorismate mutase: aroF.
Prephenate <=> Phenylpyruvate. Prephenate <=> Phenylpyruvate + H2O + CO2 (R01373, EC 4.2.1.51). Catalysed by prephenate dehydratase: E5F05_12240.
Phenylpyruvate <=> L-Phenylalanine. L-Phenylalanine + 2-Oxoglutarate <=> Phenylpyruvate + L-Glutamate (R00694, EC 2.6.1.1, 2.6.1.9). Catalysed by aspartate aminotransferase: E5F05_09270; histidinol-phosphate aminotransferase: E5F05_20395, E5F05_20750.
Siroheme <=> 12,18-Didecarboxysiroheme. Siroheme <=> 12,18-Didecarboxysiroheme + 2 CO2 (R12000, EC 4.1.1.111). Catalysed by siroheme decarboxylase: E5F05_20840.
L-Arogenate <=> L-Phenylalanine. L-Arogenate <=> L-Phenylalanine + H2O + CO2 (R00691, EC 4.2.1.51). Catalysed by prephenate dehydratase: E5F05_12240.
O-Acetyl-L-serine + Hydrogen sulfide <=> L-Cysteine. O-Acetyl-L-serine + Hydrogen sulfide <=> L-Cysteine + Acetate (R00897, EC 2.5.1.47). Catalysed by cysteine synthase: cysK (E5F05_09815).
trans,trans-Farnesyl diphosphate <=> all-trans-Octaprenyl diphosphate. trans,trans-Farnesyl diphosphate + 5 Isopentenyl diphosphate <=> all-trans-Octaprenyl diphosphate + 5 Diphosphate (R09248, EC 2.5.1.90). Catalysed by octaprenyl-diphosphate synthase: E5F05_16850.
Acyl-carrier protein + Malonyl-CoA <=> Malonyl-[acyl-carrier protein]. Malonyl-CoA + Acyl-carrier protein <=> CoA + Malonyl-[acyl-carrier protein] (R01626, EC 2.3.1.39). Catalysed by [acyl-carrier-protein] S-malonyltransferase: fabD (E5F05_08860).
Acetyl-CoA <=> Malonyl-CoA. ATP + Acetyl-CoA + HCO3- <=> ADP + Orthophosphate + Malonyl-CoA (R00742, EC 6.4.1.2). Catalysed by acetyl-CoA carboxylase, biotin carboxylase subunit: accC (E5F05_09020); acetyl-CoA carboxylase carboxyl transferase subunit alpha: E5F05_19345; acetyl-CoA carboxylase carboxyl transferase subunit beta: E5F05_19350; acetyl-CoA carboxylase biotin carboxyl carrier protein: accB (E5F05_09025).
